Leukotriene metabolism in Homo sapiens
Subsystem of human (SysBioChalmers/EnzymeConstrained_humanModels), a genome-scale metabolic model of Homo sapiens. It holds 170 reactions and 208 genes.

reaction | equation | compartment | EC | gene rule | PMID
Gamma-Glutamyltransferase | leukotriene C4 → 5-L-gamma-glutamyl + LTD4 | extracellular | 2.3.2.2 | (GGT5) or (GGT1) or (GGT7) or (GGT6) or (GGT3P) | -
Membrane Dipeptidase | H2O + LTD4 → glycine + leukotriene E4 | extracellular | 3.4.13.19 | (DPEP1) or (DPEP3) or (DPEP2) | -
HMR_1088 | CoA + N-acetyl-LTE4 ⇌ acetyl-CoA + leukotriene E4 | cytosol | 2.3.1.- | (ZDHHC6) or (HHAT) or (LPCAT2) or (NAT14) or (SH3GLB1) or (ZDHHC8) or (PNPLA3) or (NAA10) or (PORCN) or (ZDHHC15) or (PLA2G15) or (ZDHHC2) or (YKT6) or (NAT9) or (NAA40) or (LPCAT3) or (NAA50) or (NAA60) or (LPGAT1) or (MBOAT7) or (PLAAT2) or (NAT10) or (ZDHHC4) or (ESCO1) or (MBOAT2) or (NAT8) or (LIPT1) or (LPCAT1) or (ZDHHC7) or (ZDHHC5) or (ZDHHC1) or (ZDHHC12) or (ZDHHC3) or (ZDHHC19) or (NAT16) or (ZDHHC16) or (ESCO2) or (MBOAT1) or (LCLAT1) or (NAA20) or (ZDHHC24) or (ZDHHC14) or (ZDHHC21) or (LPCAT4) or (ZDHHC13) or (ZDHHC22) or (MBOAT4) or (ZDHHC20) or (DGAT2L6) or (ZDHHC23) or (SATL1) or (ZDHHC17) or (ZDHHC9) or (ZDHHC11) or (GLYATL3) or (ZDHHC18) or (DGAT2L7P) or (ZDHHC11B) or (NAT6) or (NAT8B) | -
HMR_1087 | leukotriene E4 → 11-trans-LTE4 | cytosol | - | - | -
HMR_1091 | CoA + N-acetyl-LTE4 ⇌ acetyl-CoA + leukotriene E4 | nucleus | 2.3.1.- | (ZDHHC6) or (HHAT) or (LPCAT2) or (NAT14) or (SH3GLB1) or (ZDHHC8) or (PNPLA3) or (NAA10) or (PORCN) or (ZDHHC15) or (PLA2G15) or (ZDHHC2) or (YKT6) or (NAT9) or (NAA40) or (LPCAT3) or (NAA50) or (NAA60) or (LPGAT1) or (MBOAT7) or (PLAAT2) or (NAT10) or (ZDHHC4) or (ESCO1) or (MBOAT2) or (NAT8) or (LIPT1) or (LPCAT1) or (ZDHHC7) or (ZDHHC5) or (ZDHHC1) or (ZDHHC12) or (ZDHHC3) or (ZDHHC19) or (NAT16) or (ZDHHC16) or (ESCO2) or (MBOAT1) or (LCLAT1) or (NAA20) or (ZDHHC24) or (ZDHHC14) or (ZDHHC21) or (LPCAT4) or (ZDHHC13) or (ZDHHC22) or (MBOAT4) or (ZDHHC20) or (DGAT2L6) or (ZDHHC23) or (SATL1) or (ZDHHC17) or (ZDHHC9) or (ZDHHC11) or (GLYATL3) or (ZDHHC18) or (DGAT2L7P) or (ZDHHC11B) or (NAT6) or (NAT8B) | -
HMR_1093 | 5,6-epoxytetraene + H2O + NADP+ ⇌ H+ + leukotriene A4 + NADPH + O2 | cytosol | 1.13.11.31, 1.13.11.34 | (ALOX5) or (ALOX12) | -
HMR_1080 | H2O + leukotriene A4 → leukotriene B4 | cytosol | 3.3.2.6, 3.4.11.6 | (LTA4H) or (RNPEP) | -
HMR_1100 | leukotriene B4 + NAD+ → 12-keto-LTB4 + H+ + NADH | cytosol | 1.1.1.184 | (DHRS4) or (CBR1) or (CBR3) | -
HMR_1107 | 12-keto-LTB4 + H+ + NADPH + O2 → 12-oxo-20-hydroxy-LTB4 + H2O + NADP+ | cytosol | 1.14.13.30 | (CYP4F11) or (CYP4F22) or (CYP4F2) or (CYP4F8) or (CYP4F3) | -
HMR_1109 | 12-oxo-20-hydroxy-LTB4 + H+ + NADPH + O2 → 12-oxo-20-dihydroxy-LTB4 + H2O + NADP+ | cytosol | 1.14.13.30 | (CYP4F11) or (CYP4F22) or (CYP4F2) or (CYP4F8) or (CYP4F3) | -
HMR_1111 | 12-oxo-20-dihydroxy-LTB4 + H+ + NADPH + O2 → 12-oxo-20-trihydroxy-LTB4 + H2O + NADP+ | cytosol | 1.14.13.30 | (CYP4F11) or (CYP4F22) or (CYP4F2) or (CYP4F8) or (CYP4F3) | -
HMR_1114 | 12-oxo-20-carboxy-LTB4 + H2O ⇌ 12-oxo-20-trihydroxy-LTB4 | cytosol | - | - | -
HMR_1113 | 12,20-dioxo-LTB4 + H2O ⇌ 12-oxo-20-dihydroxy-LTB4 | cytosol | - | - | -
HMR_1119 | 12-keto-LTB4 + GSH ⇌ 12-oxo-c-LTB3 | cytosol | 2.5.1.18 | (MGST1) or (GSTO2) or (GSTP1) or (MGST2) or (GSTT2) or (GSTZ1) or (GSTT2B) or (GSTM1) or (GSTM5) or (GSTM3) or (MGST3) or (PTGES) or (GSTO1) or (HPGDS) or (GSTM4) or (GSTA4) or (GSTA3) or (GSTA5) or (ENSG00000184674) or (GSTK1) or (GSTM2) or (GSTA1) or (GSTA2) | -
HMR_1123 | 10,11-dihydro-12R-hydroxy-LTC4 + NADP+ ⇌ 12-oxo-c-LTB3 + H+ + NADPH | cytosol | 1.1.1.184 | (DHRS4) or (CBR1) or (CBR3) | -
HMR_1228 | 12-keto-LTB4 + H+ + NADH → 10,11-dihydro-12-oxo-LTB4 + NAD+ | cytosol | 1.3.1.- | (PTGR1) or (HSD17B12) or (TECRL) | -
HMR_1231 | 10,11-dihydro-12-oxo-LTB4 + H+ + NADPH → 10,11-dihydro-LTB4 + NADP+ | cytosol | 1.1.1.184 | (DHRS4) or (CBR1) or (CBR3) | -
HMR_1234 | 10,11-dihydro-LTB4 + H+ + NADPH + O2 → 20-OH-10,11-dihydro-LTB4 + H2O + NADP+ | cytosol | 1.14.13.30 | (CYP4F11) or (CYP4F22) or (CYP4F2) or (CYP4F8) or (CYP4F3) | -
HMR_1236 | 20-OH-10,11-dihydro-LTB4 + H+ + NADPH + O2 → 10,11-dihydro-20-dihydroxy-LTB4 + H2O + NADP+ | cytosol | 1.14.13.30 | (CYP4F11) or (CYP4F22) or (CYP4F2) or (CYP4F8) or (CYP4F3) | -
HMR_1238 | 10,11-dihydro-20-dihydroxy-LTB4 + H+ + NADPH + O2 → 10,11-dihydro-20-trihydroxy-LTB4 + H2O + NADP+ | cytosol | 1.14.13.30 | (CYP4F11) or (CYP4F22) or (CYP4F2) or (CYP4F8) or (CYP4F3) | -
HMR_1241 | 10,11-dihydro-20-trihydroxy-LTB4 ⇌ 20-COOH-10,11-dihydro-LTB4 + H2O | cytosol | - | - | -
HMR_1244 | 20-COOH-10,11-dihydro-LTB4 + NADP+ → 20-COOH-LTB4 + H+ + NADPH | cytosol | 1.1.1.184 | (DHRS4) or (CBR1) or (CBR3) | -
HMR_1132 | 20-COOH-LTB4 + H+ + NADH ⇌ 20-oxo-LTB4 + H2O + NAD+ | cytosol | 1.2.1.3 | (ALDH3A2) or (ALDH2) or (ALDH1B1) or (ALDH9A1) or (ALDH7A1) | -
Alcohol Dehydrogenase | 20-OH-LTB4 + NAD+ ⇌ 20-oxo-LTB4 + H+ + NADH | cytosol | 1.1.1.1 | (ADHFE1) or (ADH6) or (ADH1A) or (ADH7) or (ADH1B) or (ADH5) or (ADH4) or (ADH1C) | -
HMR_1248 | 20-COOH-LTB4 + ATP + CoA ⇌ 20-CoA-20-oxo-LTB4 + AMP + PPi | cytosol | 6.2.1.3 | (ACSL4) or (ACSBG1) or (ACSL3) or (ACSBG2) or (SLC27A2) or (ACSL1) or (ACSL6) or (ACSL5) | -
HMR_1263 | 10,11-dihydro-LTB4-CoA + AMP + PPi ⇌ 10,11-dihydro-LTB4 + ATP + CoA | cytosol | 6.2.1.3 | (ACSL4) or (ACSBG1) or (ACSL3) or (ACSBG2) or (SLC27A2) or (ACSL1) or (ACSL6) or (ACSL5) | -
HMR_1285 | 10,11-dihydro-12-epi-LTB4 ⇌ 10,11-dihydro-LTB4 | cytosol | - | - | -
Carbonyl Reductase (NADPH) | 10,11-dihydro-12-epi-LTB4 + NADP+ ⇌ 10,11-dihydro-12-oxo-LTB4 + H+ + NADPH | cytosol | 1.1.1.184 | (DHRS4) or (CBR1) or (CBR3) | -
Leukotriene-B4 20-Monooxygenase | H+ + leukotriene B4 + NADPH + O2 → 20-OH-LTB4 + H2O + NADP+ | cytosol | 1.14.13.30 | (CYP4F11) or (CYP4F22) or (CYP4F2) or (CYP4F8) or (CYP4F3) | -
HMR_1137 | 20-OH-LTB4 + H+ + NADPH + O2 → 20-dihydroxy-LTB4 + H2O + NADP+ | cytosol | 1.14.13.30 | (CYP4F11) or (CYP4F22) or (CYP4F2) or (CYP4F8) or (CYP4F3) | -
HMR_1139 | 20-dihydroxy-LTB4 + H+ + NADPH + O2 → 20-trihydroxy-LTB4 + H2O + NADP+ | cytosol | 1.14.13.30 | (CYP4F11) or (CYP4F22) or (CYP4F2) or (CYP4F8) or (CYP4F3) | -
Leukotriene-C4 Synthase | GSH + leukotriene A4 → leukotriene C4 | cytosol | 4.4.1.20 | LTC4S | -
HMR_4796 | H2O + leukotriene C4 → glutamate + LTD4 | cytosol | 2.3.2.2 | (GGT5) or (GGT1) or (GGTLC2) or (GGT7) or (GGT2) or (GGT6) or (ENSG00000183038) | -
HMR_1092 | 2 H+ + leukotriene A4 → 12-epi-LTB4 | cytosol | - | - | -
HMR_1096 | H+ + leukotriene A4 + NADPH + O2 → 5,6-epoxytetraene + H2O + NADP+ | nucleus | 1.13.11.31, 1.13.11.34 | (ALOX5) or (ALOX12) | -
HMR_1098 | 13,14-dihydro-15-oxo-lipoxin A4 + NADP+ ⇌ 15-oxo-lipoxin A4 + H+ + NADPH | cytosol | 1.1.1.- | (HSD17B14) or (HSD3B7) or (DHRS2) or (HTATIP2) or (HSD17B8) or (RDH10) or (MDH1B) or (RDH12) or (CBR4) or (CTBP1) or (RDH13) or (BDH2) or (HSD11B1L) or (SDR9C7) or (SDR16C5) or (HSD11B2) or (SDR42E2) or (SDR42E1) or (WWOX) or (AKR1C1) or (ENSG00000196326) or (ADH5) or (AKR1B10) or (HSD17B11) or (AKR1C4) or (HSD17B8) or (HSD17B8) or (AKR1B15) or (HSD17B8) or (HSD17B8) or (HSD17B8) or (RDH14) | -
HMR_1097 | 15-oxo-lipoxin A4 + H+ + NADH ⇌ lipoxin A4 + NAD+ | cytosol | 1.1.1.141 | HPGD | -
HMR_1099 | 13,14-dihydro-15-oxo-lipoxin A4 + H+ + NADPH ⇌ 13,14-dihydro-lipoxin A4 + NADP+ | cytosol | 1.1.1.141 | HPGD | -
HMR_1101 | leukotriene B4 + NAD+ → 12-keto-LTB4 + H+ + NADH | mitochondria | 1.1.1.184 | (DHRS4) or (CBR1) or (CBR3) | -
HMR_1120 | 12-keto-LTB4 + GSH ⇌ 12-oxo-c-LTB3 | mitochondria | 2.5.1.18 | (MGST1) or (GSTO2) or (GSTP1) or (MGST2) or (GSTT2) or (GSTZ1) or (GSTT2B) or (GSTM1) or (GSTM5) or (GSTM3) or (MGST3) or (PTGES) or (GSTO1) or (HPGDS) or (GSTM4) or (GSTA4) or (GSTA3) or (GSTA5) or (ENSG00000184674) or (GSTK1) or (GSTM2) or (GSTA1) or (GSTA2) | -
HMR_1124 | 10,11-dihydro-12R-hydroxy-LTC4 + NADP+ ⇌ 12-oxo-c-LTB3 + H+ + NADPH | mitochondria | 1.1.1.184 | (DHRS4) or (CBR1) or (CBR3) | -
HMR_1229 | 12-keto-LTB4 + H+ + NADH → 10,11-dihydro-12-oxo-LTB4 + NAD+ | mitochondria | 1.3.1.- | (PTGR1) or (HSD17B12) or (TECRL) | -
HMR_1232 | 10,11-dihydro-12-oxo-LTB4 + H+ + NADPH → 10,11-dihydro-LTB4 + NADP+ | mitochondria | 1.1.1.184 | (DHRS4) or (CBR1) or (CBR3) | -
HMR_1264 | 10,11-dihydro-LTB4-CoA + AMP + PPi ⇌ 10,11-dihydro-LTB4 + ATP + CoA | mitochondria | 6.2.1.3 | (ACSL4) or (ACSBG1) or (ACSL3) or (ACSBG2) or (SLC27A2) or (ACSL1) or (ACSL6) or (ACSL5) | -
HMR_1281 | 10,11-dihydro-12-epi-LTB4 + NADP+ ⇌ 10,11-dihydro-12-oxo-LTB4 + H+ + NADPH | mitochondria | 1.1.1.184 | (DHRS4) or (CBR1) or (CBR3) | -
Carbonyl Reductase (NADPH) | leukotriene B4 + NADP+ → 12-keto-LTB4 + H+ + NADPH | mitochondria | 1.1.1.184 | (DHRS4) or (CBR1) or (CBR3) | -
HMR_1103 | leukotriene B4 + NAD+ → 12-keto-LTB4 + H+ + NADH | endoplasmic reticulum | 1.1.1.184 | (DHRS4) or (CBR1) or (CBR3) | -
HMR_1108 | 12-keto-LTB4 + H+ + NADPH + O2 → 12-oxo-20-hydroxy-LTB4 + H2O + NADP+ | endoplasmic reticulum | 1.14.13.30 | (CYP4F11) or (CYP4F22) or (CYP4F2) or (CYP4F8) or (CYP4F3) | -
HMR_1110 | 12-oxo-20-hydroxy-LTB4 + H+ + NADPH + O2 → 12-oxo-20-dihydroxy-LTB4 + H2O + NADP+ | endoplasmic reticulum | 1.14.13.30 | (CYP4F11) or (CYP4F22) or (CYP4F2) or (CYP4F8) or (CYP4F3) | -
HMR_1112 | 12-oxo-20-dihydroxy-LTB4 + H+ + NADPH + O2 → 12-oxo-20-trihydroxy-LTB4 + H2O + NADP+ | endoplasmic reticulum | 1.14.13.30 | (CYP4F11) or (CYP4F22) or (CYP4F2) or (CYP4F8) or (CYP4F3) | -
HMR_1115 | 12-oxo-20-carboxy-LTB4 + H2O ⇌ 12-oxo-20-trihydroxy-LTB4 | endoplasmic reticulum | - | - | -
HMR_1121 | 12-keto-LTB4 + GSH ⇌ 12-oxo-c-LTB3 | endoplasmic reticulum | 2.5.1.18 | (MGST1) or (GSTO2) or (GSTP1) or (MGST2) or (GSTT2) or (GSTZ1) or (GSTT2B) or (GSTM1) or (GSTM5) or (GSTM3) or (MGST3) or (PTGES) or (GSTO1) or (HPGDS) or (GSTM4) or (GSTA4) or (GSTA3) or (GSTA5) or (ENSG00000184674) or (GSTK1) or (GSTM2) or (GSTA1) or (GSTA2) | -
HMR_1105 | leukotriene B4 + NADP+ → 12-keto-LTB4 + H+ + NADPH | peroxisome | 1.1.1.184 | (DHRS4) or (CBR1) or (CBR3) | -
HMR_1122 | 12-keto-LTB4 + GSH ⇌ 12-oxo-c-LTB3 | peroxisome | 2.5.1.18 | (MGST1) or (GSTO2) or (GSTP1) or (MGST2) or (GSTT2) or (GSTZ1) or (GSTT2B) or (GSTM1) or (GSTM5) or (GSTM3) or (MGST3) or (PTGES) or (GSTO1) or (HPGDS) or (GSTM4) or (GSTA4) or (GSTA3) or (GSTA5) or (ENSG00000184674) or (GSTK1) or (GSTM2) or (GSTA1) or (GSTA2) | -
HMR_1125 | 10,11-dihydro-12R-hydroxy-LTC4 + NADP+ ⇌ 12-oxo-c-LTB3 + H+ + NADPH | peroxisome | 1.1.1.184 | (DHRS4) or (CBR1) or (CBR3) | -
HMR_1230 | 12-keto-LTB4 + H+ + NADH → 10,11-dihydro-12-oxo-LTB4 + NAD+ | peroxisome | 1.3.1.- | (PTGR1) or (HSD17B12) or (TECRL) | -
HMR_1233 | 10,11-dihydro-12-oxo-LTB4 + H+ + NADPH → 10,11-dihydro-LTB4 + NADP+ | peroxisome | 1.1.1.184 | (DHRS4) or (CBR1) or (CBR3) | -
HMR_1266 | 10,11-dihydro-LTB4-CoA + AMP + PPi ⇌ 10,11-dihydro-LTB4 + ATP + CoA | peroxisome | 6.2.1.3 | (ACSL4) or (ACSBG1) or (ACSL3) or (ACSBG2) or (SLC27A2) or (ACSL1) or (ACSL6) or (ACSL5) | -
HMR_1282 | 10,11-dihydro-12-epi-LTB4 + NADP+ ⇌ 10,11-dihydro-12-oxo-LTB4 + H+ + NADPH | peroxisome | 1.1.1.184 | (DHRS4) or (CBR1) or (CBR3) | -
HMR_1106 | leukotriene B4 + NAD+ → 12-keto-LTB4 + H+ + NADH | peroxisome | 1.1.1.184 | (DHRS4) or (CBR1) or (CBR3) | -
HMR_1116 | 12-oxo-10,11-dihydro-20-COOH-LTB4 + NADP+ ⇌ 12-oxo-20-carboxy-LTB4 + H+ + NADPH | cytosol | 1.1.1.184 | (DHRS4) or (CBR1) or (CBR3) | -
HMR_1117 | 12-oxo-10,11-dihydro-20-COOH-LTB4 + NADP+ ⇌ 12-oxo-20-carboxy-LTB4 + H+ + NADPH | endoplasmic reticulum | 1.1.1.184 | (DHRS4) or (CBR1) or (CBR3) | -
Leukotriene-B4 20-Monooxygenase | H+ + leukotriene B4 + NADPH + O2 → 20-OH-LTB4 + H2O + NADP+ | mitochondria | 1.14.13.30 | (CYP4F11) or (CYP4F22) or (CYP4F2) or (CYP4F8) or (CYP4F3) | -
HMR_1130 | 20-OH-LTB4 + NAD+ ⇌ 20-oxo-LTB4 + H+ + NADH | mitochondria | 1.1.1.1 | (ADHFE1) or (ADH6) or (ADH1A) or (ADH7) or (ADH1B) or (ADH5) or (ADH4) or (ADH1C) | -
HMR_1133 | 20-COOH-LTB4 + H+ + NADH ⇌ 20-oxo-LTB4 + H2O + NAD+ | mitochondria | 1.2.1.3 | (ALDH3A2) or (ALDH2) or (ALDH1B1) or (ALDH9A1) or (ALDH7A1) | -
HMR_1128 | H+ + leukotriene B4 + NADPH + O2 → 20-OH-LTB4 + H2O + NADP+ | endoplasmic reticulum | 1.14.13.30 | (CYP4F11) or (CYP4F22) or (CYP4F2) or (CYP4F8) or (CYP4F3) | -
HMR_1131 | 20-OH-LTB4 + NAD+ ⇌ 20-oxo-LTB4 + H+ + NADH | endoplasmic reticulum | 1.1.1.1 | (ADHFE1) or (ADH6) or (ADH1A) or (ADH7) or (ADH1B) or (ADH5) or (ADH4) or (ADH1C) | -
HMR_1134 | 20-COOH-LTB4 + H+ + NADH ⇌ 20-oxo-LTB4 + H2O + NAD+ | endoplasmic reticulum | 1.2.1.3 | (ALDH3A2) or (ALDH2) or (ALDH1B1) or (ALDH9A1) or (ALDH7A1) | -
HMR_1136 | 20-dihydroxy-LTB4 ⇌ 20-oxo-LTB4 + H2O | endoplasmic reticulum | - | - | -
HMR_1138 | 20-OH-LTB4 + H+ + NADPH + O2 → 20-dihydroxy-LTB4 + H2O + NADP+ | endoplasmic reticulum | 1.14.13.30 | (CYP4F11) or (CYP4F22) or (CYP4F2) or (CYP4F8) or (CYP4F3) | -
HMR_1140 | 20-dihydroxy-LTB4 + H+ + NADPH + O2 → 20-trihydroxy-LTB4 + H2O + NADP+ | endoplasmic reticulum | 1.14.13.30 | (CYP4F11) or (CYP4F22) or (CYP4F2) or (CYP4F8) or (CYP4F3) | -
HMR_1142 | 20-COOH-LTB4 + H2O ⇌ 20-trihydroxy-LTB4 | endoplasmic reticulum | - | - | -
HMR_1146 | 5-oxo-6-trans-LTB4 + H+ + NADPH ⇌ 6-trans-LTB4 + NADP+ | cytosol | 1.1.1.184 | (DHRS4) or (CBR1) or (CBR3) | -
HMR_1147 | 5-oxo-6-trans-LTB4 + H+ + NADPH ⇌ 6-trans-LTB4 + NADP+ | mitochondria | 1.1.1.184 | (DHRS4) or (CBR1) or (CBR3) | -
HMR_1148 | 5-oxo-6-trans-LTB4 + H+ + NADPH ⇌ 6-trans-LTB4 + NADP+ | peroxisome | 1.1.1.184 | (DHRS4) or (CBR1) or (CBR3) | -
HMR_1149 | 5-oxo-6-trans-LTB4 + H+ + NADPH ⇌ 6,7-dihydro-5-oxo-LTB4 + NADP+ | cytosol | - | (CYP3A43) or (CYP2D6) or (CYP3A5) or (CYP2C18) or (CYP2E1) or (CYP2J2) or (CYP19A1) or (CYP1B1) or (CYP2C9) or (CYP2C8) or (CYP1A1) or (CYP1A2) or (CYP4B1) or (CYP2U1) or (CYP3A4) or (CYP3A7) or (CYP2S1) or (CYP4F11) or (CYP4Z1) or (CYP4F12) or (CYP4X1) or (CYP4F8) or (CYP2B6) or (CYP2F1) or (CYP2A13) or (CYP2A7) or (CYP2A6) | -
HMR_1153 | 6,7-dihydro-5-oxo-LTB4 + H+ + NADPH ⇌ 6,7-dihydro-LTB4 + NADP+ | cytosol | 1.14.14.1 | (CYP3A4) or (CYP3A43) or (CYP2D6) or (CYP3A5) or (CYP2C18) or (CYP2E1) or (CYP2J2) or (CYP19A1) or (CYP1B1) or (CYP2C9) or (CYP2C8) or (CYP1A1) or (CYP1A2) or (CYP4B1) or (CYP2U1) or (CYP3A4) or (CYP3A7) or (CYP2C19) or (CYP2S1) or (CYP4F11) or (CYP4Z1) or (CYP4F12) or (CYP4X1) or (CYP4F8) or (CYP2B6) or (CYP2F1) or (CYP2A13) or (CYP2A7) or (CYP2A6) | -
HMR_1157 | 5-oxo-12(R)-hydroxy-eicosa-(8E,10E,14Z)-trienoyl-CoA + AMP + PPi ⇌ 6,7-dihydro-5-oxo-LTB4 + ATP + CoA | cytosol | 6.2.1.3 | (ACSL4) or (ACSBG1) or (ACSL3) or (ACSBG2) or (SLC27A2) or (ACSL1) or (ACSL6) or (ACSL5) | -
HMR_1150 | 5-oxo-6-trans-LTB4 + H+ + NADPH ⇌ 6,7-dihydro-5-oxo-LTB4 + NADP+ | mitochondria | - | (CYP3A43) or (CYP2D6) or (CYP3A5) or (CYP2C18) or (CYP2E1) or (CYP2J2) or (CYP19A1) or (CYP1B1) or (CYP2C9) or (CYP2C8) or (CYP1A1) or (CYP1A2) or (CYP4B1) or (CYP2U1) or (CYP3A4) or (CYP3A7) or (CYP2S1) or (CYP4F11) or (CYP4Z1) or (CYP4F12) or (CYP4X1) or (CYP4F8) or (CYP2B6) or (CYP2F1) or (CYP2A13) or (CYP2A7) or (CYP2A6) | -
HMR_1154 | 6,7-dihydro-5-oxo-LTB4 + H+ + NADPH ⇌ 6,7-dihydro-LTB4 + NADP+ | mitochondria | 1.14.14.1 | (CYP3A4) or (CYP3A43) or (CYP2D6) or (CYP3A5) or (CYP2C18) or (CYP2E1) or (CYP2J2) or (CYP19A1) or (CYP1B1) or (CYP2C9) or (CYP2C8) or (CYP1A1) or (CYP1A2) or (CYP4B1) or (CYP2U1) or (CYP3A4) or (CYP3A7) or (CYP2C19) or (CYP2S1) or (CYP4F11) or (CYP4Z1) or (CYP4F12) or (CYP4X1) or (CYP4F8) or (CYP2B6) or (CYP2F1) or (CYP2A13) or (CYP2A7) or (CYP2A6) | -
HMR_1158 | 5-oxo-12(R)-hydroxy-eicosa-(8E,10E,14Z)-trienoyl-CoA + AMP + PPi ⇌ 6,7-dihydro-5-oxo-LTB4 + ATP + CoA | mitochondria | 6.2.1.3 | (ACSL4) or (ACSBG1) or (ACSL3) or (ACSBG2) or (SLC27A2) or (ACSL1) or (ACSL6) or (ACSL5) | -
HMR_1151 | 5-oxo-6-trans-LTB4 + H+ + NADPH ⇌ 6,7-dihydro-5-oxo-LTB4 + NADP+ | endoplasmic reticulum | - | (CYP3A43) or (CYP2D6) or (CYP3A5) or (CYP2C18) or (CYP2E1) or (CYP2J2) or (CYP19A1) or (CYP1B1) or (CYP2C9) or (CYP2C8) or (CYP1A1) or (CYP1A2) or (CYP4B1) or (CYP2U1) or (CYP3A4) or (CYP3A7) or (CYP2S1) or (CYP4F11) or (CYP4Z1) or (CYP4F12) or (CYP4X1) or (CYP4F8) or (CYP2B6) or (CYP2F1) or (CYP2A13) or (CYP2A7) or (CYP2A6) | -
HMR_1155 | 6,7-dihydro-5-oxo-LTB4 + H+ + NADPH ⇌ 6,7-dihydro-LTB4 + NADP+ | endoplasmic reticulum | 1.14.14.1 | (CYP3A4) or (CYP3A43) or (CYP2D6) or (CYP3A5) or (CYP2C18) or (CYP2E1) or (CYP2J2) or (CYP19A1) or (CYP1B1) or (CYP2C9) or (CYP2C8) or (CYP1A1) or (CYP1A2) or (CYP4B1) or (CYP2U1) or (CYP3A4) or (CYP3A7) or (CYP2C19) or (CYP2S1) or (CYP4F11) or (CYP4Z1) or (CYP4F12) or (CYP4X1) or (CYP4F8) or (CYP2B6) or (CYP2F1) or (CYP2A13) or (CYP2A7) or (CYP2A6) | -
HMR_1159 | 5-oxo-12(R)-hydroxy-eicosa-(8E,10E,14Z)-trienoyl-CoA + AMP + PPi ⇌ 6,7-dihydro-5-oxo-LTB4 + ATP + CoA | endoplasmic reticulum | 6.2.1.3 | (ACSL4) or (ACSBG1) or (ACSL3) or (ACSBG2) or (SLC27A2) or (ACSL1) or (ACSL6) or (ACSL5) | -
HMR_1152 | 5-oxo-6-trans-LTB4 + H+ + NADPH ⇌ 6,7-dihydro-5-oxo-LTB4 + NADP+ | peroxisome | - | (CYP3A43) or (CYP2D6) or (CYP3A5) or (CYP2C18) or (CYP2E1) or (CYP2J2) or (CYP19A1) or (CYP1B1) or (CYP2C9) or (CYP2C8) or (CYP1A1) or (CYP1A2) or (CYP4B1) or (CYP2U1) or (CYP3A4) or (CYP3A7) or (CYP2S1) or (CYP4F11) or (CYP4Z1) or (CYP4F12) or (CYP4X1) or (CYP4F8) or (CYP2B6) or (CYP2F1) or (CYP2A13) or (CYP2A7) or (CYP2A6) | -
HMR_1156 | 6,7-dihydro-5-oxo-LTB4 + H+ + NADPH ⇌ 6,7-dihydro-LTB4 + NADP+ | peroxisome | 1.14.14.1 | (CYP3A4) or (CYP3A43) or (CYP2D6) or (CYP3A5) or (CYP2C18) or (CYP2E1) or (CYP2J2) or (CYP19A1) or (CYP1B1) or (CYP2C9) or (CYP2C8) or (CYP1A1) or (CYP1A2) or (CYP4B1) or (CYP2U1) or (CYP3A4) or (CYP3A7) or (CYP2C19) or (CYP2S1) or (CYP4F11) or (CYP4Z1) or (CYP4F12) or (CYP4X1) or (CYP4F8) or (CYP2B6) or (CYP2F1) or (CYP2A13) or (CYP2A7) or (CYP2A6) | -
HMR_1160 | 5-oxo-12(R)-hydroxy-eicosa-(8E,10E,14Z)-trienoyl-CoA + AMP + PPi ⇌ 6,7-dihydro-5-oxo-LTB4 + ATP + CoA | peroxisome | 6.2.1.3 | (ACSL4) or (ACSBG1) or (ACSL3) or (ACSBG2) or (SLC27A2) or (ACSL1) or (ACSL6) or (ACSL5) | -
HMR_1161 | 5-oxo-12(R)-hydroxy-eicosa-(8E,10E,14Z)-trienoyl-CoA + O2 → 5-oxo-12(R)-hydroxy-eicosa-(2E,8E,10E,14Z)-tetraenoyl-CoA + H2O2 | mitochondria | 1.3.3.6 | (ACOX3) or (ACOX1) | -
HMR_1163 | 5-oxo-12(R)-hydroxy-eicosa-(2E,8E,10E,14Z)-tetraenoyl-CoA + H2O → 3(S),12(R)-dihydroxy-5-oxo-eicosa-(8E,10E,14Z)-trienoyl-CoA | mitochondria | 4.2.1.17 | (HADHA) or (ECHS1) | -
HMR_1165 | 3(S),12(R)-dihydroxy-5-oxo-eicosa-(8E,10E,14Z)-trienoyl-CoA + NAD+ → 3,5-dioxo-12(R)-hydroxy-eicosa-(8E,10E,14Z)-trienoyl-CoA + H+ + NADH | mitochondria | 1.1.1.35, 1.1.1.211 | (HSD17B10) or (HADHA) or (HADH) | -
HMR_1167 | 3,5-dioxo-12(R)-hydroxy-eicosa-(8E,10E,14Z)-trienoyl-CoA + CoA → 3-oxo-10(R)-hydroxy-octadeca-(6E,8E,12Z)-trienoyl-CoA + acetyl-CoA | mitochondria | 2.3.1.16, 1.1.1.211 | (HADHA) or (HADHB) or (ACAA2) | -
HMR_1170 | 3-oxo-10(R)-hydroxy-octadeca-(6E,8E,12Z)-trienoyl-CoA + H2O → 3-oxo-10(R)-hydroxy-octadeca-(6E,8E,12Z)-trienoate + CoA | mitochondria | 3.1.2.2 | (ACOT7) or (ACOT2) or (BAAT) or (ACOT4) or (ACOT1) or (ACOT6) or (AC098591.1) | -
HMR_1162 | 5-oxo-12(R)-hydroxy-eicosa-(8E,10E,14Z)-trienoyl-CoA + O2 → 5-oxo-12(R)-hydroxy-eicosa-(2E,8E,10E,14Z)-tetraenoyl-CoA + H2O2 | peroxisome | 1.3.3.6 | (ACOX3) or (ACOX1) | -
HMR_1164 | 5-oxo-12(R)-hydroxy-eicosa-(2E,8E,10E,14Z)-tetraenoyl-CoA + H2O → 3(S),12(R)-dihydroxy-5-oxo-eicosa-(8E,10E,14Z)-trienoyl-CoA | peroxisome | 4.2.1.17 | EHHADH | -
HMR_1166 | 3(S),12(R)-dihydroxy-5-oxo-eicosa-(8E,10E,14Z)-trienoyl-CoA + NAD+ → 3,5-dioxo-12(R)-hydroxy-eicosa-(8E,10E,14Z)-trienoyl-CoA + H+ + NADH | peroxisome | 1.1.1.35, 1.1.1.211 | (EHHADH) or (HSD17B4) | -
HMR_1168 | 3,5-dioxo-12(R)-hydroxy-eicosa-(8E,10E,14Z)-trienoyl-CoA + CoA → 3-oxo-10(R)-hydroxy-octadeca-(6E,8E,12Z)-trienoyl-CoA + acetyl-CoA | peroxisome | 2.3.1.16 | (ACAA1) or (MYO5B) | -
HMR_1171 | 3-oxo-10(R)-hydroxy-octadeca-(6E,8E,12Z)-trienoyl-CoA + H2O → 3-oxo-10(R)-hydroxy-octadeca-(6E,8E,12Z)-trienoate + CoA | peroxisome | 3.1.2.2 | (ACOT7) or (ACOT2) or (BAAT) or (ACOT4) or (ACOT1) or (ACOT6) or (AC098591.1) | -
HMR_1186 | 5-oxo-(6E)-12-epi-LTB4 ⇌ 5-oxo-12-HETE | cytosol | - | - | -
HMR_1190 | 5-oxo-(6E)-12-epi-LTB4 + H+ + NADPH ⇌ 6-trans-12-epi-LTB4 + NADP+ | cytosol | 1.1.1.184 | (DHRS4) or (CBR1) or (CBR3) | -
HMR_1191 | 5-oxo-(6E)-12-epi-LTB4 + H+ + NADPH ⇌ 6-trans-12-epi-LTB4 + NADP+ | mitochondria | 1.1.1.184 | (DHRS4) or (CBR1) or (CBR3) | -
HMR_1192 | 5-oxo-(6E)-12-epi-LTB4 + H+ + NADPH ⇌ 6-trans-12-epi-LTB4 + NADP+ | peroxisome | 1.1.1.184 | (DHRS4) or (CBR1) or (CBR3) | -
HMR_1193 | 5-oxo-(6E)-12-epi-LTB4 + H+ + NADPH ⇌ 6,7-dihydro-5-oxo-12-epi-LTB4 + NADP+ | cytosol | 1.14.14.1 | (CYP3A4) or (CYP3A43) or (CYP2D6) or (CYP3A5) or (CYP2C18) or (CYP2E1) or (CYP2J2) or (CYP19A1) or (CYP1B1) or (CYP2C9) or (CYP2C8) or (CYP1A1) or (CYP1A2) or (CYP4B1) or (CYP2U1) or (CYP3A4) or (CYP3A7) or (CYP2C19) or (CYP2S1) or (CYP4F11) or (CYP4Z1) or (CYP4F12) or (CYP4X1) or (CYP4F8) or (CYP2B6) or (CYP2F1) or (CYP2A13) or (CYP2A7) or (CYP2A6) | -
HMR_1197 | 6,7-dihydro-12-epi-LTB4 + NADP+ ⇌ 6,7-dihydro-5-oxo-12-epi-LTB4 + H+ + NADPH | cytosol | - | - | -
HMR_1200 | 5-oxo-12(S)-hydroxy-eicosa-(8E,10E,14Z)-trienoyl-CoA + AMP + PPi ⇌ 6,7-dihydro-5-oxo-12-epi-LTB4 + ATP + CoA | cytosol | 6.2.1.3 | (ACSL4) or (ACSBG1) or (ACSL3) or (ACSBG2) or (SLC27A2) or (ACSL1) or (ACSL6) or (ACSL5) | -
HMR_1194 | 5-oxo-(6E)-12-epi-LTB4 + H+ + NADPH ⇌ 6,7-dihydro-5-oxo-12-epi-LTB4 + NADP+ | mitochondria | 1.14.14.1 | (CYP3A4) or (CYP3A43) or (CYP2D6) or (CYP3A5) or (CYP2C18) or (CYP2E1) or (CYP2J2) or (CYP19A1) or (CYP1B1) or (CYP2C9) or (CYP2C8) or (CYP1A1) or (CYP1A2) or (CYP4B1) or (CYP2U1) or (CYP3A4) or (CYP3A7) or (CYP2C19) or (CYP2S1) or (CYP4F11) or (CYP4Z1) or (CYP4F12) or (CYP4X1) or (CYP4F8) or (CYP2B6) or (CYP2F1) or (CYP2A13) or (CYP2A7) or (CYP2A6) | -
HMR_1198 | 6,7-dihydro-12-epi-LTB4 + NADP+ ⇌ 6,7-dihydro-5-oxo-12-epi-LTB4 + H+ + NADPH | mitochondria | - | - | -
HMR_1201 | 5-oxo-12(S)-hydroxy-eicosa-(8E,10E,14Z)-trienoyl-CoA + AMP + PPi ⇌ 6,7-dihydro-5-oxo-12-epi-LTB4 + ATP + CoA | mitochondria | 6.2.1.3 | (ACSL4) or (ACSBG1) or (ACSL3) or (ACSBG2) or (SLC27A2) or (ACSL1) or (ACSL6) or (ACSL5) | -
HMR_1195 | 5-oxo-(6E)-12-epi-LTB4 + H+ + NADPH ⇌ 6,7-dihydro-5-oxo-12-epi-LTB4 + NADP+ | endoplasmic reticulum | 1.14.14.1 | (CYP3A4) or (CYP3A43) or (CYP2D6) or (CYP3A5) or (CYP2C18) or (CYP2E1) or (CYP2J2) or (CYP19A1) or (CYP1B1) or (CYP2C9) or (CYP2C8) or (CYP1A1) or (CYP1A2) or (CYP4B1) or (CYP2U1) or (CYP3A4) or (CYP3A7) or (CYP2C19) or (CYP2S1) or (CYP4F11) or (CYP4Z1) or (CYP4F12) or (CYP4X1) or (CYP4F8) or (CYP2B6) or (CYP2F1) or (CYP2A13) or (CYP2A7) or (CYP2A6) | -
HMR_1202 | 5-oxo-12(S)-hydroxy-eicosa-(8E,10E,14Z)-trienoyl-CoA + AMP + PPi ⇌ 6,7-dihydro-5-oxo-12-epi-LTB4 + ATP + CoA | endoplasmic reticulum | 6.2.1.3 | (ACSL4) or (ACSBG1) or (ACSL3) or (ACSBG2) or (SLC27A2) or (ACSL1) or (ACSL6) or (ACSL5) | -
HMR_1196 | 5-oxo-(6E)-12-epi-LTB4 + H+ + NADPH ⇌ 6,7-dihydro-5-oxo-12-epi-LTB4 + NADP+ | peroxisome | 1.14.14.1 | (CYP3A4) or (CYP3A43) or (CYP2D6) or (CYP3A5) or (CYP2C18) or (CYP2E1) or (CYP2J2) or (CYP19A1) or (CYP1B1) or (CYP2C9) or (CYP2C8) or (CYP1A1) or (CYP1A2) or (CYP4B1) or (CYP2U1) or (CYP3A4) or (CYP3A7) or (CYP2C19) or (CYP2S1) or (CYP4F11) or (CYP4Z1) or (CYP4F12) or (CYP4X1) or (CYP4F8) or (CYP2B6) or (CYP2F1) or (CYP2A13) or (CYP2A7) or (CYP2A6) | -
HMR_1199 | 6,7-dihydro-12-epi-LTB4 + NADP+ ⇌ 6,7-dihydro-5-oxo-12-epi-LTB4 + H+ + NADPH | peroxisome | - | - | -
HMR_1203 | 5-oxo-12(S)-hydroxy-eicosa-(8E,10E,14Z)-trienoyl-CoA + AMP + PPi ⇌ 6,7-dihydro-5-oxo-12-epi-LTB4 + ATP + CoA | peroxisome | 6.2.1.3 | (ACSL4) or (ACSBG1) or (ACSL3) or (ACSBG2) or (SLC27A2) or (ACSL1) or (ACSL6) or (ACSL5) | -
HMR_1204 | 5-oxo-12(S)-hydroxy-eicosa-(8E,10E,14Z)-trienoyl-CoA + O2 → 5-oxo-12(S)-hydroxy-eicosa-(2E,8E,10E,14Z)-tetraenoyl-CoA + H2O2 | mitochondria | 1.3.3.6 | (ACOX3) or (ACOX1) | -
HMR_1206 | 5-oxo-12(S)-hydroxy-eicosa-(2E,8E,10E,14Z)-tetraenoyl-CoA + H2O → 3(S),12(S)-dihydroxy-5-oxo-eicosa-(8E,10E,14Z)-trienoyl-CoA | mitochondria | 4.2.1.17 | (HADHA) or (ECHS1) | -
HMR_1208 | 3(S),12(S)-dihydroxy-5-oxo-eicosa-(8E,10E,14Z)-trienoyl-CoA + NAD+ → 3,5-dioxo-12(S)-hydroxy-eicosa-(8E,10E,14Z)-trienoyl-CoA + H+ + NADH | mitochondria | 1.1.1.35, 1.1.1.211 | (HSD17B10) or (HADHA) or (HADH) | -
HMR_1210 | 3,5-dioxo-12(S)-hydroxy-eicosa-(8E,10E,14Z)-trienoyl-CoA + CoA → 3-oxo-10(S)-hydroxy-octadeca-(6E,8E,12Z)-trienoyl-CoA + acetyl-CoA | mitochondria | 2.3.1.16, 1.1.1.211 | (HADHA) or (HADHB) or (ACAA2) | -
HMR_1212 | 3-oxo-10(S)-hydroxy-octadeca-(6E,8E,12Z)-trienoyl-CoA + H2O → 3-oxo-10(S)-hydroxy-octadeca-(6E,8E,12Z)-trienoate + CoA | mitochondria | 3.1.2.2 | (ACOT7) or (ACOT2) or (BAAT) or (ACOT4) or (ACOT1) or (ACOT6) or (AC098591.1) | -
HMR_1205 | 5-oxo-12(S)-hydroxy-eicosa-(8E,10E,14Z)-trienoyl-CoA + O2 → 5-oxo-12(S)-hydroxy-eicosa-(2E,8E,10E,14Z)-tetraenoyl-CoA + H2O2 | peroxisome | 1.3.3.6 | (ACOX3) or (ACOX1) | -
HMR_1207 | 5-oxo-12(S)-hydroxy-eicosa-(2E,8E,10E,14Z)-tetraenoyl-CoA + H2O → 3(S),12(S)-dihydroxy-5-oxo-eicosa-(8E,10E,14Z)-trienoyl-CoA | peroxisome | 4.2.1.17 | EHHADH | -
HMR_1209 | 3(S),12(S)-dihydroxy-5-oxo-eicosa-(8E,10E,14Z)-trienoyl-CoA + NAD+ → 3,5-dioxo-12(S)-hydroxy-eicosa-(8E,10E,14Z)-trienoyl-CoA + H+ + NADH | peroxisome | 1.1.1.35, 1.1.1.211 | (EHHADH) or (HSD17B4) | -
HMR_1211 | 3,5-dioxo-12(S)-hydroxy-eicosa-(8E,10E,14Z)-trienoyl-CoA + CoA → 3-oxo-10(S)-hydroxy-octadeca-(6E,8E,12Z)-trienoyl-CoA + acetyl-CoA | peroxisome | 2.3.1.16 | (ACAA1) or (MYO5B) | -
HMR_1213 | 3-oxo-10(S)-hydroxy-octadeca-(6E,8E,12Z)-trienoyl-CoA + H2O → 3-oxo-10(S)-hydroxy-octadeca-(6E,8E,12Z)-trienoate + CoA | peroxisome | 3.1.2.2 | (ACOT7) or (ACOT2) or (BAAT) or (ACOT4) or (ACOT1) or (ACOT6) or (AC098591.1) | -
HMR_1245 | 20-COOH-10,11-dihydro-LTB4 + NADP+ → 20-COOH-LTB4 + H+ + NADPH | mitochondria | 1.1.1.184 | (DHRS4) or (CBR1) or (CBR3) | -
HMR_1247 | 20-COOH-LTB4 + CoA + FAD + H2O + NAD+ → 18-COOH-LTB4 + acetyl-CoA + FADH2 + H+ + NADH | mitochondria | - | - | -
HMR_1249 | 20-COOH-LTB4 + ATP + CoA ⇌ 20-CoA-20-oxo-LTB4 + AMP + PPi | mitochondria | 6.2.1.3 | (ACSL4) or (ACSBG1) or (ACSL3) or (ACSBG2) or (SLC27A2) or (ACSL1) or (ACSL6) or (ACSL5) | -
HMR_1253 | 20-CoA-20-oxo-LTB4 + O2 → (18E)-20-oxo-20-CoA-LTB4 + H2O2 | mitochondria | 1.3.3.6 | (ACOX3) or (ACOX1) | -
HMR_1255 | (18E)-20-oxo-20-CoA-LTB4 + H2O → 20-CoA-20-oxo-18r-hydroxy-LTB4 | mitochondria | 4.2.1.17 | (HADHA) or (ECHS1) | -
HMR_1257 | 20-CoA-20-oxo-18r-hydroxy-LTB4 + NAD+ → 18,20-dioxo-20-CoA-LTB4 + H+ + NADH | mitochondria | 1.1.1.35, 1.1.1.211 | (HSD17B10) or (HADHA) or (HADH) | -
HMR_1259 | 18,20-dioxo-20-CoA-LTB4 + CoA → 18-CoA-18-oxo-dinor-LTB4 + acetyl-CoA | mitochondria | 2.3.1.16, 1.1.1.211 | (HADHA) or (HADHB) or (ACAA2) | -
HMR_1261 | 18-CoA-18-oxo-dinor-LTB4 + H2O → CoA + omega-carboxy-trinor-LTB4 | mitochondria | 3.1.2.2 | (ACOT7) or (ACOT2) or (BAAT) or (ACOT4) or (ACOT1) or (ACOT6) or (AC098591.1) | -
HMR_1246 | 20-COOH-10,11-dihydro-LTB4 + NADP+ → 20-COOH-LTB4 + H+ + NADPH | peroxisome | 1.1.1.184 | (DHRS4) or (CBR1) or (CBR3) | -
HMR_1251 | 20-COOH-LTB4 + ATP + CoA ⇌ 20-CoA-20-oxo-LTB4 + AMP + PPi | peroxisome | 6.2.1.3 | (ACSL4) or (ACSBG1) or (ACSL3) or (ACSBG2) or (SLC27A2) or (ACSL1) or (ACSL6) or (ACSL5) | -
HMR_1254 | 20-CoA-20-oxo-LTB4 + O2 → (18E)-20-oxo-20-CoA-LTB4 + H2O2 | peroxisome | 1.3.3.6 | (ACOX3) or (ACOX1) | -
HMR_1256 | (18E)-20-oxo-20-CoA-LTB4 + H2O → 20-CoA-20-oxo-18r-hydroxy-LTB4 | peroxisome | 4.2.1.17 | EHHADH | -
HMR_1258 | 20-CoA-20-oxo-18r-hydroxy-LTB4 + NAD+ → 18,20-dioxo-20-CoA-LTB4 + H+ + NADH | peroxisome | 1.1.1.35, 1.1.1.211 | (EHHADH) or (HSD17B4) | -
HMR_1260 | 18,20-dioxo-20-CoA-LTB4 + CoA → 18-CoA-18-oxo-dinor-LTB4 + acetyl-CoA | peroxisome | 2.3.1.16 | (ACAA1) or (MYO5B) | -
HMR_1262 | 18-CoA-18-oxo-dinor-LTB4 + H2O → CoA + omega-carboxy-trinor-LTB4 | peroxisome | 3.1.2.2 | (ACOT7) or (ACOT2) or (BAAT) or (ACOT4) or (ACOT1) or (ACOT6) or (AC098591.1) | -
HMR_1250 | 20-COOH-LTB4 + ATP + CoA ⇌ 20-CoA-20-oxo-LTB4 + AMP + PPi | endoplasmic reticulum | 6.2.1.3 | (ACSL4) or (ACSBG1) or (ACSL3) or (ACSBG2) or (SLC27A2) or (ACSL1) or (ACSL6) or (ACSL5) | -
HMR_1265 | 10,11-dihydro-LTB4-CoA + AMP + PPi ⇌ 10,11-dihydro-LTB4 + ATP + CoA | endoplasmic reticulum | 6.2.1.3 | (ACSL4) or (ACSBG1) or (ACSL3) or (ACSBG2) or (SLC27A2) or (ACSL1) or (ACSL6) or (ACSL5) | -
HMR_1235 | 10,11-dihydro-LTB4 + H+ + NADPH + O2 → 20-OH-10,11-dihydro-LTB4 + H2O + NADP+ | endoplasmic reticulum | 1.14.13.30 | (CYP4F11) or (CYP4F22) or (CYP4F2) or (CYP4F8) or (CYP4F3) | -
HMR_1237 | 20-OH-10,11-dihydro-LTB4 + H+ + NADPH + O2 → 10,11-dihydro-20-dihydroxy-LTB4 + H2O + NADP+ | endoplasmic reticulum | 1.14.13.30 | (CYP4F11) or (CYP4F22) or (CYP4F2) or (CYP4F8) or (CYP4F3) | -
HMR_1239 | 10,11-dihydro-20-dihydroxy-LTB4 + H+ + NADPH + O2 → 10,11-dihydro-20-trihydroxy-LTB4 + H2O + NADP+ | endoplasmic reticulum | 1.14.13.30 | (CYP4F11) or (CYP4F22) or (CYP4F2) or (CYP4F8) or (CYP4F3) | -
HMR_1270 | 10,11-dihydro-LTB4-CoA + O2 → 5(S),12(R)-dihydroxy-eicosa-2,8-trans-6,14-cis-tetraenoyl-CoA + H2O2 | mitochondria | 1.3.3.6 | (ACOX3) or (ACOX1) | -
HMR_1272 | 5(S),12(R)-dihydroxy-eicosa-2,8-trans-6,14-cis-tetraenoyl-CoA + H2O → 3(S),5(S),12(R)-trihydroxy-eicosa-8-trans-6,14-cis-trienoyl-CoA | mitochondria | 4.2.1.17 | (HADHA) or (ECHS1) | -
HMR_1274 | 3(S),5(S),12(R)-trihydroxy-eicosa-8-trans-6,14-cis-trienoyl-CoA + NAD+ → 3-oxo-5(S),12(R)-dihydroxy-eicosa-8-trans-6,14-cis-trienoyl-CoA + H+ + NADH | mitochondria | 1.1.1.35, 1.1.1.211 | (HSD17B10) or (HADHA) or (HADH) | -
HMR_1276 | 3-oxo-5(S),12(R)-dihydroxy-eicosa-8-trans-6,14-cis-trienoyl-CoA + CoA → 3(S),10(R)-OH-octadeca-6-trans-4,12-cis-trienoyl-CoA + acetyl-CoA | mitochondria | 2.3.1.16, 1.1.1.211 | (HADHA) or (HADHB) or (ACAA2) | -
HMR_1278 | 3(S),10(R)-OH-octadeca-6-trans-4,12-cis-trienoyl-CoA + H2O → 3(S),10(R)-OH-octadeca-6-trans-4,12-cis-trienoate + CoA | mitochondria | 3.1.2.2 | (ACOT7) or (ACOT2) or (BAAT) or (ACOT4) or (ACOT1) or (ACOT6) or (AC098591.1) | -
HMR_1271 | 10,11-dihydro-LTB4-CoA + O2 → 5(S),12(R)-dihydroxy-eicosa-2,8-trans-6,14-cis-tetraenoyl-CoA + H2O2 | peroxisome | 1.3.3.6 | (ACOX3) or (ACOX1) | -
HMR_1273 | 5(S),12(R)-dihydroxy-eicosa-2,8-trans-6,14-cis-tetraenoyl-CoA + H2O → 3(S),5(S),12(R)-trihydroxy-eicosa-8-trans-6,14-cis-trienoyl-CoA | peroxisome | 4.2.1.17 | EHHADH | -
HMR_1275 | 3(S),5(S),12(R)-trihydroxy-eicosa-8-trans-6,14-cis-trienoyl-CoA + NAD+ → 3-oxo-5(S),12(R)-dihydroxy-eicosa-8-trans-6,14-cis-trienoyl-CoA + H+ + NADH | peroxisome | 1.1.1.35, 1.1.1.211 | (EHHADH) or (HSD17B4) | -
HMR_1277 | 3-oxo-5(S),12(R)-dihydroxy-eicosa-8-trans-6,14-cis-trienoyl-CoA + CoA → 3(S),10(R)-OH-octadeca-6-trans-4,12-cis-trienoyl-CoA + acetyl-CoA | peroxisome | 2.3.1.16 | (ACAA1) or (MYO5B) | -
HMR_1279 | 3(S),10(R)-OH-octadeca-6-trans-4,12-cis-trienoyl-CoA + H2O → 3(S),10(R)-OH-octadeca-6-trans-4,12-cis-trienoate + CoA | peroxisome | 3.1.2.2 | (ACOT7) or (ACOT2) or (BAAT) or (ACOT4) or (ACOT1) or (ACOT6) or (AC098591.1) | -
HMR_1287 | H+ + leukotriene E4 + NADPH + O2 → 20-hydroxy-LTE4 + H2O + NADP+ | peroxisome | 1.14.13.34 | - | -
HMR_1288 | 20-hydroxy-LTE4 + NAD+ → 20-oxo-LTE4 + H+ + NADH | peroxisome | 1.1.1.1 | (ADHFE1) or (ADH6) or (ADH1A) or (ADH7) or (ADH1B) or (ADH5) or (ADH4) or (ADH1C) | -
HMR_1289 | 20-oxo-LTE4 + H2O + NAD+ → 20-COOH-LTE4 + H+ + NADH | peroxisome | 1.2.1.3 | (ALDH3A2) or (ALDH2) or (ALDH1B1) or (ALDH9A1) or (ALDH7A1) | -
HMR_1290 | 20-COOH-LTE4-CoA + AMP + PPi ⇌ 20-COOH-LTE4 + ATP + CoA | peroxisome | 6.2.1.3 | (ACSL4) or (ACSBG1) or (ACSL3) or (ACSBG2) or (SLC27A2) or (ACSL1) or (ACSL6) or (ACSL5) | -
HMR_1291 | 20-COOH-LTE4-CoA + O2 → (18E)-20-oxo-20-CoA-LTE4 + H2O2 | peroxisome | 1.3.3.6 | (ACOX3) or (ACOX1) | -
HMR_1292 | (18E)-20-oxo-20-CoA-LTE4 + H2O → 18(R)-hydroxy-20-oxo-20-CoA-LTE4 | peroxisome | 4.2.1.17 | EHHADH | -
HMR_1293 | 18(R)-hydroxy-20-oxo-20-CoA-LTE4 + NAD+ → 20-COOH-18-oxo-LTE4-CoA + H+ + NADH | peroxisome | 1.1.1.35, 1.1.1.211 | (EHHADH) or (HSD17B4) | -
HMR_1294 | 20-COOH-18-oxo-LTE4-CoA + CoA → acetyl-CoA + omega-COOH-dinor-LTE4-CoA | peroxisome | 2.3.1.16 | (ACAA1) or (MYO5B) | -
HMR_1295 | 18-COOH-LTE4 + CoA ⇌ H2O + omega-COOH-dinor-LTE4-CoA | peroxisome | 3.1.2.2 | (ACOT7) or (ACOT2) or (BAAT) or (ACOT4) or (ACOT1) or (ACOT6) or (AC098591.1) | -
HMR_1296 | O2 + omega-COOH-dinor-LTE4-CoA → 18-COOH-(16E)-dinor-LTE5-CoA + 7 H+ | peroxisome | 1.3.3.6 | (ACOX3) or (ACOX1) | -
HMR_1297 | 18-COOH-(15E)-dinor-LTE4-CoA + NADP+ ⇌ 18-COOH-(16E)-dinor-LTE5-CoA + 6 H+ + NADPH | peroxisome | 1.3.1.34 | (DECR1) or (DECR2) | -
HMR_1298 | 16e-18-oxo-18-CoA-dinor-LTE4 ⇌ 18-COOH-(15E)-dinor-LTE4-CoA | peroxisome | 5.3.3.8 | (EHHADH) or (ECI1) or (ECI2) | -
HMR_1299 | 16e-18-oxo-18-CoA-dinor-LTE4 + H2O → 16(S)-hydroxy-18-oxo-18-CoA-LTE4 | peroxisome | 4.2.1.17 | EHHADH | -
HMR_1300 | 16(S)-hydroxy-18-oxo-18-CoA-LTE4 + NAD+ → 16,18-oxo-18-CoA-dinor-LTE4 + H+ + NADH | peroxisome | 1.1.1.35, 1.1.1.211 | (EHHADH) or (HSD17B4) | -
HMR_1301 | 16e-18-oxo-18-CoA-dinor-LTE4 + CoA → acetyl-CoA + 5 H+ + omega-COOH-tetranor-LTE3-CoA | peroxisome | 2.3.1.16 | (ACAA1) or (MYO5B) | -
HMR_1302 | H2O + omega-COOH-tetranor-LTE3-CoA → CoA + omega-COOH-tetranor-LTE3 | peroxisome | 3.1.2.27, 2.3.1.65 | (ACOT8) or (BAAT) | -
HMR_1303 | 5 H+ + O2 + omega-COOH-tetranor-LTE3-CoA → (13E)-tetranor-16-oxo-16-CoA-LTE4 + H2O2 | peroxisome | 1.3.3.6 | (ACOX3) or (ACOX1) | -
HMR_1304 | (13E)-tetranor-16-oxo-16-CoA-LTE4 + H2O → (13E)-tetranor-16-carboxy-LTE4 + CoA | peroxisome | 3.1.2.2 | (ACOT7) or (ACOT2) or (BAAT) or (ACOT4) or (ACOT1) or (ACOT6) or (AC098591.1) | -

Genes: LTA4H, RNPEP, LTC4S, GGT5, GGT1, GGT7, GGT6, GGT3P, DPEP1, DPEP3, DPEP2, ZDHHC6, HHAT, LPCAT2, NAT14, SH3GLB1, ZDHHC8, PNPLA3, NAA10, PORCN, ZDHHC15, PLA2G15, ZDHHC2, YKT6, NAT9, NAA40, LPCAT3, NAA50, NAA60, LPGAT1, MBOAT7, PLAAT2, NAT10, ZDHHC4, ESCO1, MBOAT2, NAT8, LIPT1, LPCAT1, ZDHHC7, ZDHHC5, ZDHHC1, ZDHHC12, ZDHHC3, ZDHHC19, NAT16, ZDHHC16, ESCO2, MBOAT1, LCLAT1, NAA20, ZDHHC24, ZDHHC14, ZDHHC21, LPCAT4, ZDHHC13, ZDHHC22, MBOAT4, ZDHHC20, DGAT2L6, ZDHHC23, SATL1, ZDHHC17, ZDHHC9, ZDHHC11, GLYATL3, ZDHHC18, DGAT2L7P, ZDHHC11B, NAT6, NAT8B, ALOX5, ALOX12, HPGD, HSD17B14, HSD3B7, DHRS2, HTATIP2, HSD17B8, RDH10, MDH1B, RDH12, CBR4, CTBP1, RDH13, BDH2, HSD11B1L, SDR9C7, SDR16C5, HSD11B2, SDR42E2, SDR42E1, WWOX, AKR1C1, ENSG00000196326, ADH5, AKR1B10, HSD17B11, AKR1C4, AKR1B15, RDH14, DHRS4, CBR1, CBR3, CYP4F11, CYP4F22, CYP4F2, CYP4F8, CYP4F3, MGST1, GSTO2, GSTP1, MGST2, GSTT2, GSTZ1, GSTT2B, GSTM1, GSTM5, GSTM3, MGST3, PTGES, GSTO1, HPGDS, GSTM4, GSTA4, GSTA3, GSTA5, ENSG00000184674, GSTK1, GSTM2, GSTA1, GSTA2, ADHFE1, ADH6, ADH1A, ADH7, ADH1B, ADH4, ADH1C, ALDH3A2, ALDH2, ALDH1B1, ALDH9A1, ALDH7A1, CYP3A43, CYP2D6, CYP3A5, CYP2C18, CYP2E1, CYP2J2, CYP19A1, CYP1B1, CYP2C9, CYP2C8, CYP1A1, CYP1A2, CYP4B1, CYP2U1, CYP3A4, CYP3A7, CYP2S1, CYP4Z1, CYP4F12, CYP4X1, CYP2B6, CYP2F1, CYP2A13, CYP2A7, CYP2A6, CYP2C19, ACSL4, ACSBG1, ACSL3, ACSBG2, SLC27A2, ACSL1, ACSL6, ACSL5, ACOX3, ACOX1, HADHA, ECHS1, EHHADH, HSD17B10, HADH, HSD17B4, HADHB, ACAA2, ACAA1, MYO5B, ACOT7, ACOT2, BAAT, ACOT4, ACOT1, ACOT6, AC098591.1, PTGR1, HSD17B12, TECRL, DECR1, DECR2, ECI1, ECI2, ACOT8, GGTLC2, GGT2, ENSG00000183038